One subsystem of Lactobacillus sakei strain RI-500 (Tjmoutinho/Lactobacillus), a genome-scale metabolic model of Latilactobacillus sakei: 6 reactions and 1 gene.
The model file names no subsystems; reactions are grouped by the subsystem or pathway that their identifiers have in BiGG, VMH, KEGG or MetaCyc, so a group may be only a fragment of its pathway.

1. hydroxycinnamoyl-CoA:anthocyanidin 3,5-diglucoside 5-O-glucoside-6'''-O-hydroxycinnamoyltransferase, EC 2.3.1.153
   4-Coumaroyl-CoA + Pelargonin ⇌ CoA + Pelargonidin 3-O-beta-D-glucoside 5-O-(6-coumaroyl-beta-D-glucoside)  (cytosol)
   Genes: 1599__SBML_DOTBSBML_DOT__peg_._938

2. hydroxycinnamoyl-CoA:anthocyanidin 3,5-diglucoside 5-O-glucoside-6'''-O-hydroxycinnamoyltransferase, EC 2.3.1.153
   Caffeoyl-CoA + Cyanin ⇌ CoA + Cyanidin 3-glucoside 5-caffeoylglucoside  (cytosol)
   Genes: 1599__SBML_DOTBSBML_DOT__peg_._938

3. hydroxycinnamoyl-CoA:anthocyanidin 3,5-diglucoside 5-O-glucoside-6'''-O-hydroxycinnamoyltransferase, EC 2.3.1.153
   Caffeoyl-CoA + Delphin ⇌ CoA + Delphinidin 3-glucoside 5-caffoyl-glucoside  (cytosol)
   Genes: 1599__SBML_DOTBSBML_DOT__peg_._938

4. hydroxycinnamoyl-CoA:anthocyanidin 3,5-diglucoside 5-O-glucoside-6'''-O-hydroxycinnamoyltransferase, EC 2.3.1.153
   4-Coumaroyl-CoA + Delphin ⇌ CoA + Delphinidin 3-O-beta-D-glucoside 5-O-(6-coumaroyl-beta-D-glucoside)  (cytosol)
   Genes: 1599__SBML_DOTBSBML_DOT__peg_._938

5. hydroxycinnamoyl-CoA:anthocyanidin 3,5-diglucoside 5-O-glucoside-6'''-O-hydroxycinnamoyltransferase, EC 2.3.1.153
   Caffeoyl-CoA + Pelargonin ⇌ CoA + Pelargonidin 3-glucoside 5-caffeoylglucoside  (cytosol)
   Genes: 1599__SBML_DOTBSBML_DOT__peg_._938

6. hydroxycinnamoyl-CoA:anthocyanidin 3,5-diglucoside 5-O-glucoside-6'''-O-hydroxycinnamoyltransferase, EC 2.3.1.153
   4-Coumaroyl-CoA + Cyanin ⇌ CoA + Cyanidin 3-O-beta-D-glucoside 5-O-(6-coumaroyl-beta-D-glucoside)  (cytosol)
   Genes: 1599__SBML_DOTBSBML_DOT__peg_._938

Subsystem: Anthocyanin biosynthesis